Nucleotide metabolism - Eggerthella lenta
KEGG pathway ele01232
Organism: Eggerthella lenta (Prokaryotes > Bacteria > Actinomycetota > Eggerthella)
Genes are placed on KEGG's reference pathway by orthology. The organism may not use every step.
Class: Pathway map

Deoxyribonucleotide biosynthesis, ADP/GDP/CDP/UDP => dATP/dGTP/dCTP/dUTP (module M00053, complete in this genome):
Step 1: ADP => dADP. dADP + Thioredoxin disulfide + H2O <=> Thioredoxin + ADP (R02017, EC 1.17.4.1). Catalysed by ribonucleoside-diphosphate reductase alpha chain: Elen_2289; ribonucleoside-diphosphate reductase beta chain: Elen_2288.
Step 2: dADP <=> dATP. ATP + dADP <=> ADP + dATP (R01137, EC 2.7.4.6). Catalysed by nucleoside-diphosphate kinase: Elen_1252.
Step 3: New starting compound: GDP => dGDP. dGDP + Thioredoxin disulfide + H2O <=> GDP + Thioredoxin (R02019, EC 1.17.4.1). Catalysed by ribonucleoside-diphosphate reductase alpha chain: Elen_2289; ribonucleoside-diphosphate reductase beta chain: Elen_2288.
Step 4: dGDP <=> dGTP. ATP + dGDP <=> ADP + dGTP (R01857, EC 2.7.4.6). Catalysed by nucleoside-diphosphate kinase: Elen_1252.
Step 5: New starting compound: CDP => dCDP. dCDP + Thioredoxin disulfide + H2O <=> Thioredoxin + CDP (R02024, EC 1.17.4.1). Catalysed by ribonucleoside-diphosphate reductase alpha chain: Elen_2289; ribonucleoside-diphosphate reductase beta chain: Elen_2288.
Step 6: dCDP <=> dCTP. ATP + dCDP <=> ADP + dCTP (R02326, EC 2.7.4.6). Catalysed by nucleoside-diphosphate kinase: Elen_1252.
Step 7: New starting compound: UDP <=> dUDP. dUDP + Thioredoxin disulfide + H2O <=> Thioredoxin + UDP (R02018, EC 1.17.4.1). Catalysed by ribonucleoside-diphosphate reductase alpha chain: Elen_2289; ribonucleoside-diphosphate reductase beta chain: Elen_2288.
Step 8: dUDP <=> dUTP. ATP + dUDP <=> ADP + dUTP (R02331, EC 2.7.4.6). Catalysed by nucleoside-diphosphate kinase: Elen_1252.

Pyrimidine deoxyribonucleotide biosynthesis, UDP => dTTP (module M00938, complete in this genome):
Step 1: UDP <=> dUDP. Reaction R02018 (Elen_2289, Elen_2288), as in step 7 of module M00053.
Step 2: dUDP <=> dUTP. Reaction R02331 (Elen_1252), as in step 8 of module M00053.
Step 3: dUTP => dUMP. dUTP + H2O <=> dUMP + Diphosphate (R02100, EC 3.6.1.23). Catalysed by dUTP diphosphatase: Elen_1607.
Step 4: dUMP => dTMP. 5,10-Methylenetetrahydrofolate + dUMP + NADPH + H+ <=> Tetrahydrofolate + dTMP + NADP+ (R06613, EC 2.1.1.148). Catalysed by thymidylate synthase (FAD): Elen_1128.
Step 5: dTMP => dTDP. ATP + dTMP <=> ADP + dTDP (R02094, EC 2.7.4.9). Catalysed by dTMP kinase: Elen_1145.
Step 6: dTDP <=> dTTP. ATP + dTDP <=> ADP + dTTP (R02093, EC 2.7.4.6). Catalysed by nucleoside-diphosphate kinase: Elen_1252.

Guanine ribonucleotide biosynthesis, IMP => GDP,GTP (module M00050, complete in this genome):
Step 1: IMP => Xanthosine 5'-phosphate. IMP + NAD+ + H2O <=> Xanthosine 5'-phosphate + NADH + H+ (R01130, EC 1.1.1.205). Catalysed by IMP dehydrogenase: Elen_0407.
Step 2: Xanthosine 5'-phosphate => GMP. ATP + Xanthosine 5'-phosphate + Ammonia <=> AMP + Diphosphate + GMP (R01230, EC 6.3.5.2). Catalysed by GMP synthase (glutamine-hydrolysing): Elen_0942, Elen_1531. Alternatively: ATP + Xanthosine 5'-phosphate + L-Glutamine + H2O <=> AMP + Diphosphate + GMP + L-Glutamate (R01231, EC 6.3.5.2). Catalysed by GMP synthase (glutamine-hydrolysing): Elen_0942, Elen_1531.
Step 3: GMP <=> GDP. ATP + GMP <=> ADP + GDP (R00332, EC 2.7.4.8). Catalysed by guanylate kinase: Elen_1660.
Step 4: GDP <=> GTP. ATP + GDP <=> ADP + GTP (R00330, EC 2.7.4.6). Catalysed by nucleoside-diphosphate kinase: Elen_1252.

Pyrimidine ribonucleotide biosynthesis, UMP => UDP/UTP,CDP/CTP (module M00052, complete in this genome):
Step 1: UMP <=> UDP. ATP + UMP <=> ADP + UDP (R00158, EC 2.7.4.22). Catalysed by uridylate kinase: Elen_2473.
Step 2: UDP <=> UTP. ATP + UDP <=> ADP + UTP (R00156, EC 2.7.4.6). Catalysed by nucleoside-diphosphate kinase: Elen_1252.
Step 3: UTP => CTP. ATP + UTP + Ammonia <=> ADP + Orthophosphate + CTP (R00571, EC 6.3.4.2). Catalysed by CTP synthase: Elen_2106. Alternatively: ATP + UTP + L-Glutamine + H2O <=> ADP + Orthophosphate + CTP + L-Glutamate (R00573, EC 6.3.4.2). Catalysed by CTP synthase: Elen_2106.
Step 4: CTP <=> CDP. ATP + CDP <=> ADP + CTP (R00570, EC 2.7.4.6). Catalysed by nucleoside-diphosphate kinase: Elen_1252.

Adenine ribonucleotide biosynthesis, IMP => ADP,ATP (module M00049, complete in this genome):
Step 1: IMP => N6-(1,2-Dicarboxyethyl)-AMP. GTP + IMP + L-Aspartate <=> GDP + Orthophosphate + N6-(1,2-Dicarboxyethyl)-AMP (R01135, EC 6.3.4.4). Catalysed by adenylosuccinate synthase: Elen_0035.
Step 2: N6-(1,2-Dicarboxyethyl)-AMP => AMP. N6-(1,2-Dicarboxyethyl)-AMP <=> Fumarate + AMP (R01083, EC 4.3.2.2). Catalysed by adenylosuccinate lyase: Elen_0256.
Step 3: AMP <=> ADP. ATP + AMP <=> 2 ADP (R00127, EC 2.7.4.3). Catalysed by adenylate kinase: Elen_2157.
Step 4: ADP <=> ATP. ATP + NDP <=> ADP + Nucleoside triphosphate (R00331, EC 2.7.4.6). Catalysed by nucleoside-diphosphate kinase: Elen_1252.

Adenine ribonucleotide degradation, AMP => Urate (module M00958, partly present):
Step 1: AMP => IMP. Reaction R00181. No gene is listed for this step.
Step 2: IMP => Inosine. IMP + H2O <=> Inosine + Orthophosphate (R01126, EC 3.1.3.5). Catalysed by 5'-nucleotidase / UDP-sugar diphosphatase: Elen_0193.
Step 3: From the substrate of step 1: AMP => Adenosine. AMP + H2O <=> Adenosine + Orthophosphate (R00183, EC 3.1.3.5). Catalysed by 5'-nucleotidase / UDP-sugar diphosphatase: Elen_0193.
Step 4: Adenosine => Inosine. Adenosine + H2O <=> Inosine + Ammonia (R01560, EC 3.5.4.4). Catalysed by purine-nucleoside/S-methyl-5'-thioadenosine phosphorylase / adenosine deaminase: Elen_2085.
Step 5: Inosine <=> Hypoxanthine. Inosine + Orthophosphate <=> Hypoxanthine + alpha-D-Ribose 1-phosphate (R01863, EC 2.4.2.1). Catalysed by purine-nucleoside phosphorylase: Elen_1889; purine-nucleoside/S-methyl-5'-thioadenosine phosphorylase / adenosine deaminase: Elen_2085.
Step 6: Hypoxanthine => Xanthine. Reaction R01768 or R01769. No gene is listed for this step.
Step 7: Xanthine => Urate. Reaction R02103 or R02107. No gene is listed for this step.

Guanine ribonucleotide degradation, GMP => Urate (module M00959, partly present):
Step 1: GMP => Guanosine. GMP + H2O <=> Guanosine + Orthophosphate (R01227, EC 3.1.3.5). Catalysed by 5'-nucleotidase / UDP-sugar diphosphatase: Elen_0193.
Step 2: Guanosine <=> Guanine. Guanosine + Orthophosphate <=> Guanine + alpha-D-Ribose 1-phosphate (R02147, EC 2.4.2.1). Catalysed by purine-nucleoside phosphorylase: Elen_1889; purine-nucleoside/S-methyl-5'-thioadenosine phosphorylase / adenosine deaminase: Elen_2085.
Step 3: Guanine => Xanthine. Reaction R01676. No gene is listed for this step.
Step 4: Xanthine => Urate. Reaction R02103 or R02107. No gene is listed for this step.

Further reactions:
* Adenine => Hypoxanthine. Adenine + H2O <=> Hypoxanthine + Ammonia (R01244, EC 3.5.4.2). Catalysed by adenine deaminase: Elen_1972.
* Hypoxanthine => IMP. IMP + Diphosphate <=> Hypoxanthine + 5-Phospho-alpha-D-ribose 1-diphosphate (R01132, EC 2.4.2.8). Catalysed by hypoxanthine phosphoribosyltransferase: Elen_2897.
* dGTP => Deoxyguanosine. dGTP + H2O <=> Deoxyguanosine + Triphosphate (R01856, EC 3.1.5.1). Catalysed by dGTPase: Elen_1401, Elen_1719.
* dGMP => Deoxyguanosine. dGMP + H2O <=> Deoxyguanosine + Orthophosphate (R01968, EC 3.1.3.5). Catalysed by 5'-nucleotidase / UDP-sugar diphosphatase: Elen_0193.
* Deoxyguanosine <=> Guanine. Deoxyguanosine + Orthophosphate <=> Guanine + 2-Deoxy-D-ribose 1-phosphate (R01969, EC 2.4.2.1). Catalysed by purine-nucleoside phosphorylase: Elen_1889.
* Guanine => GMP. GMP + Diphosphate <=> Guanine + 5-Phospho-alpha-D-ribose 1-diphosphate (R01229, EC 2.4.2.22, 2.4.2.8). Catalysed by hypoxanthine phosphoribosyltransferase: Elen_2897; xanthine phosphoribosyltransferase: Elen_2968.
* dGMP <=> dGDP. ATP + dGMP <=> ADP + dGDP (R02090, EC 2.7.4.8). Catalysed by guanylate kinase: Elen_1660.
* Uracil => UMP. UMP + Diphosphate <=> Uracil + 5-Phospho-alpha-D-ribose 1-diphosphate (R00966, EC 2.4.2.9). Catalysed by uracil phosphoribosyltransferase: Elen_1036; pyrimidine operon attenuation protein / uracil phosphoribosyltransferase: Elen_1675.
* UMP => Uridine. UMP + H2O <=> Uridine + Orthophosphate (R00963, EC 3.1.3.5). Catalysed by 5'-nucleotidase / UDP-sugar diphosphatase: Elen_0193.
* CMP => Cytidine. CMP + H2O <=> Cytidine + Orthophosphate (R00511, EC 3.1.3.5). Catalysed by 5'-nucleotidase / UDP-sugar diphosphatase: Elen_0193.
* CMP <=> CDP. ATP + CMP <=> ADP + CDP (R00512, EC 2.7.4.25). Catalysed by CMP/dCMP kinase: Elen_0106, Elen_1333.
* dCMP => dUMP. dCMP + H2O <=> dUMP + Ammonia (R01663, EC 3.5.4.12). Catalysed by dCMP deaminase: Elen_1037.
* dUMP => dUDP. ATP + dUMP <=> ADP + dUDP (R02098, EC 2.7.4.9). Catalysed by dTMP kinase: Elen_1145.
* dUMP => Deoxyuridine. dUMP + H2O <=> Deoxyuridine + Orthophosphate (R02102, EC 3.1.3.5). Catalysed by 5'-nucleotidase / UDP-sugar diphosphatase: Elen_0193.
* dCMP => Deoxycytidine. dCMP + H2O <=> Deoxycytidine + Orthophosphate (R01664, EC 3.1.3.5). Catalysed by 5'-nucleotidase / UDP-sugar diphosphatase: Elen_0193.
* dCMP <=> dCDP. ATP + dCMP <=> ADP + dCDP (R01665, EC 2.7.4.25). Catalysed by CMP/dCMP kinase: Elen_0106, Elen_1333.
* dCTP => dUTP. dCTP + H2O <=> dUTP + Ammonia (R02325, EC 3.5.4.13). Catalysed by dCTP deaminase: Elen_1249.
* dTMP => Thymidine. dTMP + H2O <=> Thymidine + Orthophosphate (R01569, EC 3.1.3.5). Catalysed by 5'-nucleotidase / UDP-sugar diphosphatase: Elen_0193.
* dTTP => dTMP. dTTP + H2O <=> dTMP + Diphosphate (R11323, EC 3.6.1.-). Catalysed by nucleoside triphosphate pyrophosphatase: Elen_2898.
* Adenosine <=> Adenine. Adenosine + Orthophosphate <=> Adenine + alpha-D-Ribose 1-phosphate (R01561, EC 2.4.2.1). Catalysed by purine-nucleoside phosphorylase: Elen_1889; purine-nucleoside/S-methyl-5'-thioadenosine phosphorylase / adenosine deaminase: Elen_2085.
* Xanthine => Xanthosine 5'-phosphate. Xanthosine 5'-phosphate + Diphosphate <=> Xanthine + 5-Phospho-alpha-D-ribose 1-diphosphate (R02142, EC 2.4.2.22, 2.4.2.8). Catalysed by hypoxanthine phosphoribosyltransferase: Elen_2897; xanthine phosphoribosyltransferase: Elen_2968.
* Xanthosine 5'-phosphate => Xanthosine. Xanthosine 5'-phosphate + H2O <=> Xanthosine + Orthophosphate (R02719, EC 3.1.3.5). Catalysed by 5'-nucleotidase / UDP-sugar diphosphatase: Elen_0193.
* Xanthosine <=> Xanthine. Xanthosine + Orthophosphate <=> Xanthine + alpha-D-Ribose 1-phosphate (R02297, EC 2.4.2.1). Catalysed by purine-nucleoside phosphorylase: Elen_1889.
* ATP => dATP. ATP + Formate <=> dATP + CO2 + H2O (R11634, EC 1.1.98.6). Catalysed by ribonucleoside-triphosphate reductase (formate): Elen_2571, Elen_2730.
* GTP => dGTP. GTP + Formate <=> dGTP + CO2 + H2O (R11633, EC 1.1.98.6). Catalysed by ribonucleoside-triphosphate reductase (formate): Elen_2571, Elen_2730.
* UTP => UMP. UTP + H2O <=> UMP + Diphosphate (R00662, EC 3.6.1.-). Catalysed by nucleoside triphosphate pyrophosphatase: Elen_2898.
* UTP => dUTP. UTP + Formate <=> dUTP + CO2 + H2O (R11635, EC 1.1.98.6). Catalysed by ribonucleoside-triphosphate reductase (formate): Elen_2571, Elen_2730.
* CTP => CMP. CTP + H2O <=> CMP + Diphosphate (R00515, EC 3.6.1.-). Catalysed by nucleoside triphosphate pyrophosphatase: Elen_2898.
* CTP => dCTP. CTP + Formate <=> dCTP + CO2 + H2O (R11636, EC 1.1.98.6). Catalysed by ribonucleoside-triphosphate reductase (formate): Elen_2571, Elen_2730.
* XTP => Xanthosine 5'-phosphate. XTP + H2O <=> Xanthosine 5'-phosphate + Diphosphate (R02720, EC 3.6.1.66). Catalysed by XTP/dITP diphosphohydrolase: Elen_1954.
* dIDP <=> dITP. ATP + dIDP <=> ADP + dITP (R03530, EC 2.7.4.6). Catalysed by nucleoside-diphosphate kinase: Elen_1252.
* dITP => 2'-Deoxyinosine 5'-phosphate. dITP + H2O <=> 2'-Deoxyinosine 5'-phosphate + Diphosphate (R03531, EC 3.6.1.66). Catalysed by XTP/dITP diphosphohydrolase: Elen_1954.
* 2'-Deoxyinosine 5'-phosphate => Deoxyinosine. 2'-Deoxyinosine 5'-phosphate + H2O <=> Deoxyinosine + Orthophosphate (R12958, EC 3.1.3.5). Catalysed by 5'-nucleotidase / UDP-sugar diphosphatase: Elen_0193.
* Deoxyinosine <=> Hypoxanthine. Deoxyinosine + Orthophosphate <=> Hypoxanthine + 2-Deoxy-D-ribose 1-phosphate (R02748, EC 2.4.2.1). Catalysed by purine-nucleoside phosphorylase: Elen_1889.
* IDP <=> ITP. ATP + IDP <=> ADP + ITP (R00722, EC 2.7.4.6). Catalysed by nucleoside-diphosphate kinase: Elen_1252.
* dAMP <=> dADP. ATP + dAMP <=> ADP + dADP (R01547, EC 2.7.4.3). Catalysed by adenylate kinase: Elen_2157.
* dAMP => Deoxyadenosine. dAMP + H2O <=> Deoxyadenosine + Orthophosphate (R02088, EC 3.1.3.5). Catalysed by 5'-nucleotidase / UDP-sugar diphosphatase: Elen_0193.
* Deoxyadenosine <=> Adenine. Deoxyadenosine + Orthophosphate <=> Adenine + 2-Deoxy-D-ribose 1-phosphate (R02557, EC 2.4.2.1). Catalysed by purine-nucleoside phosphorylase: Elen_1889.

Modules complete in this genome:
* Adenine ribonucleotide biosynthesis, IMP => ADP,ATP (M00049)
* Guanine ribonucleotide biosynthesis, IMP => GDP,GTP (M00050)
* Pyrimidine ribonucleotide biosynthesis, UMP => UDP/UTP,CDP/CTP (M00052)
* Deoxyribonucleotide biosynthesis, ADP/GDP/CDP/UDP => dATP/dGTP/dCTP/dUTP (M00053)
* Pyrimidine deoxyribonucleotide biosynthesis, UDP => dTTP (M00938)
